Cofactor and Prosthetic Group Biosynthesis in Lactiplantibacillus plantarum WCFS1
Subsystem of Lplant_v2_l2_v1 (snmendoz/Models), a genome-scale metabolic model of Lactiplantibacillus plantarum WCFS1. It holds 12 reactions and 13 genes.

1. dimethylallyltranstransferase, EC 2.5.1.1
   Dimethylallyl_diphosphate + Isopentenyl_diphosphate => Geranyl_diphosphate + Diphosphate  (cytoplasm)
   Genes: lp_1602

2. geranyltranstransferase, EC 2.5.1.10
   Geranyl_diphosphate + Isopentenyl_diphosphate => Farnesyl_diphosphate + Diphosphate  (cytoplasm)
   Genes: lp_1602

3. glutamate cysteine ligase, EC 6.3.2.2
   ATP + L_Cysteine + L_Glutamate => ADP + gamma L Glutamyl L cysteine + H + Phosphate  (cytoplasm)
   Genes: lp_2336 or lp_2324

4. glutathione disulfide reductase, EC 1.8.1.7
   2 Reduced_glutathione + NADP+ <=> Oxidized_glutathione + H + Nicotinamide adenine dinucleotide phosphate reduced  (cytoplasm)
   Genes: lp_0369 or lp_3267 or lp_1253 or lp_1822

5. hydroxyethylthiazole kinase, EC 2.7.1.50
   4 Methyl 5 2 hydroxyethyl thiazole + ATP => 4 Methyl 5 2 phosphoethyl thiazole + ADP + H  (cytoplasm)
   Genes: lp_0113

6. hydroxymethylpyrimidine kinase ATP, EC 2.7.1.49
   4 Amino 5 hydroxymethyl 2 methylpyrimidine + ATP => 4 Amino 2 methyl 5 phosphomethylpyrimidine + ADP + H  (cytoplasm)
   Genes: lp_0114

7. phosphomethylpyrimidine kinase, EC 2.7.4.7
   4 Amino 2 methyl 5 phosphomethylpyrimidine + ATP => 2 Methyl 4 amino 5 hydroxymethylpyrimidine diphosphate + ADP  (cytoplasm)
   Genes: lp_0114

8. methylenetetrahydrofolate reductase NADPH2, EC 1.5.1.20
   5_Methyltetrahydrofolate + NADP+ <=> 2 H + 5 10 Methylenetetrahydrofolate + Nicotinamide adenine dinucleotide phosphate reduced  (cytoplasm)

9. NAD synthase nh4, EC 6.3.1.5, 6.3.5.1
   ATP + Deamino_NAD + Ammonium => AMP + H + NAD+ + Diphosphate  (cytoplasm)
   Genes: lp_0566

10. 3 octaprenyl 4 hydroxybenzoate carboxy lyase, EC 4.1.1.98
   3 Octaprenyl 4 hydroxybenzoate + H => 2_Octaprenylphenol + CO2  (cytoplasm)
   Genes: lp_0271

11. pantothenate kinase, EC 2.7.1.33
   ATP + R Pantothenate => D 4 Phosphopantothenate + ADP + H  (cytoplasm)
   Genes: lp_0913

12. thiamine diphosphokinase, EC 2.7.6.2
   ATP + Thiamin => AMP + H + Thiamine_diphosphate  (cytoplasm)
   Genes: lp_1622

Genes: lp_1602, lp_2336, lp_2324, lp_0369, lp_3267, lp_1253, lp_1822, lp_0113, lp_0114, lp_0566, lp_0271, lp_0913, lp_1622